blankName (saracardoso/Metabolic_Models): Isolated
Organism: Homo sapiens
21 reactions and 474 genes.

1. MAR08643, EC 3.1.1.1, 3.1.1.84, 3.1.1.56
   cocaine + H2O => benzoate + ecgonine-methyl ester + H+  (cytosol)
   Genes: CES5A or CES3 or CES2 or CES1

2. MAR08645, EC 3.1.1.84
   cocaine + H2O => benzoate + ecgonine-methyl ester + H+  (endoplasmic reticulum)
   Genes: CES2 Closed in the default model.

3. MAR09465, EC 3.2.1.10
   H2O + isomaltose => 2 glucose  (extracellular)
   Genes: SI
   Evidence: PMID 17194452 Closed in the default model.

4. MAR09474, EC 2.1.1.6
   hippurate + SAM => H+ + O-methylhippurate + SAH  (cytosol)
   Genes: COMT or LRRC51 or TOMT
   Evidence: PMID 4436409 Closed in the default model.

5. MAR09483, EC 3.4.21.59
   2 H2O + kinetensin => kinetensin 1-3 + kinetensin 4-8 + leucine  (extracellular)
   Genes: TPSD1 or TPSAB1 or TPSB2
   Evidence: PMID 1800960 Closed in the default model.

6. MAR09801, EC 2.7.1.81
   GTP + L-hydroxylysine <=> GDP + 5-Phosphonooxy-L-lysine  (cytosol)
   Genes: HYKK

7. MAR09807, EC 4.2.3.134
   H2O + 5-Phosphonooxy-L-lysine => 2-aminoadipate 6-semialdehyde + H+ + NH3 + Pi  (cytosol)
   Genes: PHYKPL

8. MAR09556, EC 3.2.1.23
   H2O + lactose-6-phosphate => lactose + Pi  (extracellular)
   Genes: LCT and GLB1L and GLB1 and TMPPE
   Evidence: PMID 3109378 Closed in the default model.

9. MAR09561
   H2O + retinyl palmitate => H+ + palmitate + retinol  (extracellular)
   Genes: CLPS
   Evidence: PMID 10769148, 8017323

10. MAR09571, EC 2.3.2.2
   gamma-glutamyl-beta-cyanoalanine + H2O => glutamate + H+ + L-3-cyanoalanine  (extracellular)
   Genes: GGT5 or GGT1 or GGTLC2 or GGT7 or GGT2P or GGT6 or GGTLC3
   Evidence: PMID 1968061 Closed in the default model.

11. MAR09572, EC 2.3.2.2
   glutamate + 2 H+ + L-3-cyanoalanine => CO2 + gamma-glutamyl-3-aminopropiononitrile + H2O  (extracellular)
   Genes: GGT5 or GGT1 or GGTLC2 or GGT7 or GGT2P or GGT6 or GGTLC3
   Evidence: PMID 1968061 Closed in the default model.

12. Formation of Alanylalanine (MAR09798), EC 6.3.2.4
   ATP + 2 D-alanine => ADP + H+ + Pi + D-alanyl-D-alanine  (cytosol) Closed in the default model.

13. Hydrolysis of Alanylalanine (MAR06861)
   H2O + D-alanyl-D-alanine <=> 2 alanine  (cytosol)
   Genes: CNDP2 or CNDP1
   Evidence: PMID 6993048, 4652039, 4919261, 20178671, 12473676

14. MAR09488, EC 2.7.11.19
   2 [phosphorylase B] + 4 ATP => [phosphorylase A] + 4 ADP  (cytosol)
   Genes: (PHKA1 and PHKB and PHKG1) or PHKA2 or CALM2 or PHKG2 or CALM3 or CALM1 Closed in the default model.

15. MAR09489, EC 3.1.3.17
   [phosphorylase A] + 4 H2O => 2 [phosphorylase B] + 4 H+ + 4 Pi  (cytosol) Closed in the default model.

16. MAR09493, EC 2.7.11.18
   MAM00190c + ATP => [myosin light chain]-phosphate + ADP  (cytosol)
   Genes: MYLK or MYLK2 or OBSL1 or MYLK3 or MYLK4 Closed in the default model.

17. MAR09494, EC 3.1.3.53
   [myosin light chain]-phosphate + H2O => MAM00190c + H+ + Pi  (cytosol) Closed in the default model.

18. MAR09516, EC 3.1.3.43
   [pyruvate dehydrogenase (acetyl transferring)]-phosphate + H2O => [pyruvate dehydrogenase (acetyl transferring)] + Pi  (cytosol)
   Genes: PDP1 or PDP2 Closed in the default model.

19. MAR09517, EC 2.7.11.2
   [pyruvate dehydrogenase (acetyl transferring)] + ATP => [pyruvate dehydrogenase (acetyl transferring)]-phosphate + ADP + H+  (cytosol)
   Genes: PDK4 or PDK2 or PDK3 or PDK1 Closed in the default model.

20. MAR09577, EC 2.7.11.1, 2.7.11.8, 2.7.11.9, 2.7.11.10, 2.7.11.11, 2.7.11.12, 2.7.11.13, 2.7.11.17, 2.7.11.21, 2.7.11.22, 2.7.11.24, 2.7.11.25, 2.7.11.30, 2.7.12.1, 2.7.12.2
   [protein] + ATP => ADP + phosphoprotein  (cytosol)
   Genes: (TGFBR1 and TGFBR2) or (IKBKB and CHUK) or (TRPM7 and TRPM6) or (CSNK2A2 and CSNK2A1) or (CDK8 and CDK19) or (RAF1 and BRAF) or CAMKK1 or PRKAR2B or MAP3K14 or MAP3K9 or CDKL3 or MARK4 or CDKL5 or CAMK1G or CDK11A or DYRK4 or MAP4K3 or MAP4K5 or CLK1 or PRKCH or VRK2 or MAP2K3 or DAPK2 or TRIO or MAPK9 or EIF2AK2 or CDK14 or CAMK2B or RIOK2 or CDK17 or WNK1 or HIPK2 or PKN2 or MAP2K4 or SLK or PRKCQ or CDK13 or PRKCZ or ROCK1 or MAST4 or MAPK6 or TESK2 or CSNK2A2 or CAMK2A or MAP4K4 or RPS6KA2 or MYO3B or PRKACA or RPS6KA6 or SPEG or MARK2 or STK10 or MAP3K13 or NUAK1 or MARK3 or MAP2K7 or PAK3 or ARAF or MKNK1 or MOK or STK17B or ULK2 or MAP3K4 or MAST2 or EIF2AK1 or NLK or AURKA or MAPKAPK5 or IRAK3 or MAP3K20 or MAP3K1 or MYO3A or SRPK1 or CDC7 or MAST3 or MKNK2 or MAPK1 or CDKL1 or VRK1 or RPS6KA5 or SGK2 or STK4 or CSNK2A1 or PAK5 or RIOK3 or PIM2 or CDK16 or STK24 or MAPK3 or SGK3 or RIPK2 or STK3 or MAP4K1 or DMPK or VRK3 or AURKC or DYRK1B or AKT2 or PRKD2 or MAST1 or CDK6 or PRKAG2 or LIMK1 or TESK1 or MAPK8 or BMPR1A or MAP3K8 or RPS6KB1 or PRKAR1A or MAP2K6 or MAPK10 or HIPK3 or CAMKK2 or MAK or MAPK14 or STK38 or CILK1 or PRP4K or TTK or CERT1 or CLK4 or CSNK1A1 or PRKAR2A or NEK11 or MAPKAPK3 or ACVR2B or NEK4 or ACVR1 or STK16 or PASK or STK25 or PRKD3 or AAK1 or MARK1 or AKT3 or CDK18 or NEK2 or RPS6KA1 or STK11 or SGK1 or NEK6 or NEK9 or MASTL or ACVR2A or CIT or PKN1 or CDK2 or ACVR1C or RIOK1 or GTF2F1 or STK35 or WNK4 or PRKCG or MAP2K2 or DYRK2 or PKMYT1 or EIF2AK4 or RIPK3 or PRKCSH or STK33 or PAK4 or MAP3K10 or PNCK or LATS1 or PRKAB2 or PRKAA1 or DSTYK or DCLK1 or CSNK1G2 or CDK7 or IRAK2 or CAMK1 or ROCK2 or ERN2 or STK26 or TAOK3 or SRPK2 or MAP3K7 or AMHR2 or CDK4 or ACVR1B or NEK3 or RPS6KC1 or CDK9 or PIM1 or RIPK1 or NEK1 or MAP2K5 or PAK6 or CDK15 or PRKG2 or BMPR1B or BMP2K or CDKL2 or ACVRL1 or MAP3K12 or TSSK4 or ULK3 or PDPK1 or MINK1 or CSNK1D or MAPK4 or HUNK or AKT1 or PLK4 or MAP3K6 or PRKACB or DYRK3 or MAP3K21 or CDC42BPA or CAMK2D or PLK2 or MYLK4 or TLK2 or CASK or TAF1 or PSKH2 or CAMK2G or PAK1 or ATM or CHEK1 or TAOK2 or LATS2 or CSNK1G3 or NEK7 or UHMK1 or CAMK4 or STK32B or PRKCA or LRRK1 or TNIK or TTN or CDK20 or MAPK13 or BUB1B or SMG1 or DYRK1A or PINK1 or PSKH1 or KALRN or PKN3 or BRSK1 or TAOK1 or SIK3 or NEK8 or RPS6KA4 or PRKAA2 or TSSK3 or MAPKAPK2 or HIPK1 or STK36 or NUAK2 or PRKCI or SNRK or PRKCD or STK17A or CDK5 or FASTK or PRKACG or WNK2 or MELK or STK32C or ILK or WEE1 or MAPK7 or PRKCB or PLK1 or CDK12 or DAPK3 or ULK4 or MAP4K2 or PBK or MLKL or MAP2K1 or CSNK1G1 or STK32A or BUB1 or MAP3K2 or SIK2 or CDK1 or DCLK2 or PRKCE or CDC42BPG or EIF2AK3 or TP53RK or MOS or OXSR1 or MAP3K11 or PLK3 or BRSK2 or ATR or RPS6KB2 or CLK2 or ULK1 or RPS6KA3 or TSSK6 or ERN1 or GAK or AURKB or CLK3 or CSNK1A1L or PAK2 or MAP3K15 or MAPK15 or LMTK1 or LIMK2 or CAMK1D or RIPK4 or TBK1 or CHEK2 or PRKX or IRAK1 or PRKD1 or SRPK3 or CDK10 or MAPK11 or PRKG1 or BCR or MAPK12 or PRKAR1B or SBK1 or LRRK2 or STK31 or PIK3R4 or WNK3 or DAPK1 or NEK5 or MAP3K5 or IRAK4 or PIM3 or TLK1 or STK39 or CDC42BPB or MAP3K3 or BMPR2 or WHR1 or CSNK2B or CDKL4 or TSSK2 or STK38L or TSSK1B or CSNK1E or WEE2 or CDK11B or CDK3 or PRKDC or IKBKE Closed in the default model.

21. MAR09578, EC 3.1.3.16
   H2O + phosphoprotein => [protein] + H+ + Pi  (cytosol)
   Genes: (PPP3CA and PPP3R1) or (PPP2R1A and PPP2CA) or (PPP2CB and PPP2R1A and PPP2R2A) or PPP5C or PHLPP2 or CTDP1 or PPP2R3A or PPP2R2C or DUSP13B or DUSP12 or PHLPP1 or SSH1 or PPEF1 or PPM1F or CDKN3 or PPM1A or PPP3CB or DUSP3 or PTPMT1 or DUSP16 or EPM2A or DUSP22 or PPM1G or PPP6C or PPP1R3C or DUSP1 or DUSP4 or PPP3CC or RPAP2 or STYXL1 or DUSP9 or PPP1R1B or ILKAP or DUSP26 or PPP1R1A or PPP2R1B or PPM1B or DUSP5 or DUSP6 or SSH2 or DUSP10 or DUSP11 or CTDSP1 or CTDSPL or DUSP15 or PPP4C or PPP1R3A or PPEF2 or PPP2R2B or DUSP2 or DUSP23 or SSU72 or DUSP19 or PPM1K or DUSP7 or PPM1M or UBLCP1 or DUSP18 or PPP2R3B or PPM1D or PPP1CA or SSH3 or PPM1E or CTDSP2 or PPP1R2 or DUSP8 or PPP1CC or PPP3R2 or DUSP28 or DUSP29 or DUSP21 or STYXL2 or PPP1CB or PGAM5 or DUSP14 Closed in the default model.